One subsystem of blankName (saracardoso/Metabolic_Models), a genome-scale metabolic model of Homo sapiens: 10 reactions and 8 genes.

1. MAR01573, EC 2.3.3.10
   acetoacetyl-CoA + acetyl-CoA + H2O -> CoA + H+ + HMG-CoA  (mitochondria)
   Genes: HMGCS2
   Evidence: PMID 11479731, 11087424, 11108725, 1358203, 7893153

2. MAR06901, EC 2.5.1.91
   farnesyl-PP + 7 isopentenyl-pPP -> all-trans-decaprenyl-diphosphate + 7 PPi  (cytosol)
   Genes: PDSS1 or PDSS2

3. MAR06903, EC 2.5.1.39
   4-hydroxybenzoate + all-trans-decaprenyl-diphosphate -> 3-decaprenyl-4-hydroxybenzoate + PPi  (mitochondria)
   Genes: COQ2

4. MAR06904, EC 1.14.13.-
   3-decaprenyl-4-hydroxybenzoate + H+ + NADPH + O2 -> 3,4-dihydroxy-5-all-trans-decaprenylbenzoate + H2O + NADP+  (mitochondria)
   Genes: COQ6 Closed in the default model.

5. MAR06905, EC 2.1.1.114
   3,4-dihydroxy-5-all-trans-decaprenylbenzoate + SAM -> 3-methoxy-4-hydroxy-5-all-trans-decaprenylbenzoate + H+ + SAH  (mitochondria)
   Genes: COQ3

6. MAR06906, EC 4.1.1.-
   3-methoxy-4-hydroxy-5-all-trans-decaprenylbenzoate + H+ -> 2-methoxy-6-(all-trans-decaprenyl)phenol + CO2  (mitochondria)

7. MAR06907, EC 1.14.13.-
   2-methoxy-6-(all-trans-decaprenyl)phenol + H+ + NADPH + O2 -> 2-methoxy-6-all trans-decaprenyl-2-methoxy-1,4-benzoquinol + H2O + NADP+  (mitochondria)
   Genes: COQ6

8. MAR06908, EC 2.1.1.201
   2-methoxy-6-all trans-decaprenyl-2-methoxy-1,4-benzoquinol + SAM -> 6-methoxy-3-methyl-2-all-trans-decaprenyl-1,4-benzoquinol + H+ + SAH  (mitochondria)
   Genes: COQ5

9. MAR06909, EC 1.14.-.-
   6-methoxy-3-methyl-2-all-trans-decaprenyl-1,4-benzoquinol + H+ + NADPH + O2 -> 3-demethylubiquinol-10 + H2O + NADP+  (mitochondria)
   Genes: COQ7

10. MAR06910, EC 2.1.1.64
   3-demethylubiquinol-10 + SAM -> H+ + SAH + ubiquinol  (mitochondria)
   Genes: COQ3

Genes: HMGCS2, PDSS1, PDSS2, COQ2, COQ6, COQ3, COQ5, COQ7

Subsystem: Terpenoid backbone biosynthesis